Citrate cycle (TCA cycle) in an organism or community that the file does not name
Subsystem of Automatically generated model for Zebrafish-Skin-wt - Zebrafish-Skin-wt (SimonLammmm/ad-pd-retinoid), a genome-scale metabolic model of an organism or community that the file does not name. It holds 5 reactions.
The model file names no subsystems; reactions are grouped by the subsystem or pathway that their identifiers have in BiGG, VMH, KEGG or MetaCyc, so a group may be only a fragment of its pathway.

reaction | equation | compartment | EC | gene rule | PMID
ACONTam: citrate hydro-lyase (cis-aconitate-forming) [mitochondria] | Citrate <-> H2O + Cis-Aconitate | mitochondrial matrix | 4.2.1.3 | - | -
ACONTbm: isocitrate hydro-lyase (cis-aconitate-forming) [mitochondria] | H2O + Cis-Aconitate <-> Isocitrate | mitochondrial matrix | 4.2.1.3 | - | -
R1174_m: succinyl-CoA:enzyme N6-(dihydrolipoyl)lysine S-succinyltransferase [mitochondria] | Succinyl-CoA + Dihydrolipoamide-E <-> Coenzyme A + S-Succinyldihydrolipoamide-E | mitochondrial matrix | 2.3.1.61 | - | -
R466_m: 2-oxoglutarate dehydrogenase E1 component, putative / oxoglutarate decarboxylase, putative / alpha-ketoglutaric dehydrogenase, putative [mitochondria] | 2-Oxoglutarate + Thiamine diphosphate -> CO2 + 3-Carboxy-1-hydroxypropyl-ThPP | mitochondrial matrix | 1.2.4.2 | - | -
3CARLPDHm: 2-oxoglutarate dehydrogenase E1 component, putative / oxoglutarate decarboxylase, putative / alpha-ketoglutaric dehydrogenase, putative [mitochondria] | 3-Carboxy-1-hydroxypropyl-ThPP + Lipoamide-E -> Thiamine diphosphate + S-Succinyldihydrolipoamide-E | mitochondrial matrix | 1.2.4.2 | - | -